Pathway: Microbial metabolism in diverse environments - Paenibacillus tritici (part 1 of 2)
KEGG pathway ptri01120
Organism: Paenibacillus tritici (Prokaryotes > Bacteria > Bacilli > Paenibacillus)
Derived from the reference map by orthology, which does not show that the pathway is active here.
Class: Pathway map

[Pentose phosphate pathway (Pentose phosphate cycle) (module M00004, complete in this genome)]
1) beta-D-Glucose 6-phosphate <=> D-Glucono-1,5-lactone 6-phosphate. beta-D-Glucose 6-phosphate + NADP+ <=> D-Glucono-1,5-lactone 6-phosphate + NADPH + H+ (R02736, EC 1.1.1.363, 1.1.1.49). Catalysed by glucose-6-phosphate 1-dehydrogenase: KDC22_18945, KDC22_28080. Alternatively: beta-D-Glucose 6-phosphate + NAD+ <=> D-Glucono-1,5-lactone 6-phosphate + NADH + H+ (R10907, EC 1.1.1.363). Catalysed by glucose-6-phosphate 1-dehydrogenase: KDC22_18945, KDC22_28080.
2) D-Glucono-1,5-lactone 6-phosphate <=> 6-Phospho-D-gluconate. D-Glucono-1,5-lactone 6-phosphate + H2O <=> 6-Phospho-D-gluconate (R02035, EC 3.1.1.31). Catalysed by 6-phosphogluconolactonase: KDC22_02225, KDC22_13915.
3) 6-Phospho-D-gluconate <=> D-Ribulose 5-phosphate. 6-Phospho-D-gluconate + NADP+ <=> D-Ribulose 5-phosphate + CO2 + NADPH + H+ (R01528, EC 1.1.1.44). Catalysed by 6-phosphogluconate dehydrogenase: gndA (KDC22_13395), gnd (KDC22_18940). Alternatively: 6-Phospho-D-gluconate + NAD+ <=> D-Ribulose 5-phosphate + CO2 + NADH + H+ (R10221, EC 1.1.1.343). Catalysed by 6-phosphogluconate dehydrogenase: gndA, gnd.
4) D-Ribulose 5-phosphate <=> D-Xylulose 5-phosphate (R01529, EC 5.1.3.1). Catalysed by ribulose-phosphate 3-epimerase: KDC22_13700.
5) From the product of step 3: D-Ribulose 5-phosphate <=> D-Ribose 5-phosphate. D-Ribose 5-phosphate <=> D-Ribulose 5-phosphate (R01056, EC 5.3.1.6). Catalysed by ribose 5-phosphate isomerase A: rpiA (KDC22_13985).
6) D-Ribose 5-phosphate + D-Xylulose 5-phosphate <=> Sedoheptulose 7-phosphate + D-Glyceraldehyde 3-phosphate. Sedoheptulose 7-phosphate + D-Glyceraldehyde 3-phosphate <=> D-Ribose 5-phosphate + D-Xylulose 5-phosphate (R01641, EC 2.2.1.1). Catalysed by transketolase: tkt (KDC22_06140).
7) Sedoheptulose 7-phosphate + D-Glyceraldehyde 3-phosphate <=> D-Erythrose 4-phosphate + D-Fructose 6-phosphate (R08575, EC 2.2.1.2). Catalysed by transaldolase: fsa (KDC22_13960).
8) D-Erythrose 4-phosphate + D-Xylulose 5-phosphate <=> D-Fructose 6-phosphate + D-Glyceraldehyde 3-phosphate. D-Fructose 6-phosphate + D-Glyceraldehyde 3-phosphate <=> D-Erythrose 4-phosphate + D-Xylulose 5-phosphate (R01067, EC 2.2.1.1). Catalysed by transketolase: tkt.
9) D-Fructose 6-phosphate <=> alpha-D-Glucose 6-phosphate. alpha-D-Glucose 6-phosphate <=> D-Fructose 6-phosphate (R13199, EC 5.3.1.9). Catalysed by glucose-6-phosphate isomerase: KDC22_06155.
10) alpha-D-Glucose 6-phosphate <=> beta-D-Glucose 6-phosphate (R02739, EC 5.3.1.9). Catalysed by glucose-6-phosphate isomerase: KDC22_06155.

[Galacturonate degradation, bacteria, galacturonate => pyruvate + glyceraldehyde-3P (module M00631, complete in this genome)]
1) D-Galacturonate <=> D-Tagaturonate (R01983, EC 5.3.1.12). Catalysed by glucuronate isomerase: uxaC (KDC22_15780), uxaC (KDC22_22150).
2) D-Tagaturonate <=> D-Altronate. D-Altronate + NAD+ <=> D-Tagaturonate + NADH + H+ (R02555, EC 1.1.1.58). Catalysed by tagaturonate reductase: KDC22_22140.
3) D-Altronate <=> 2-Dehydro-3-deoxy-D-gluconate. D-Altronate <=> 2-Dehydro-3-deoxy-D-gluconate + H2O (R01540, EC 4.2.1.7). Catalysed by altronate hydrolase: KDC22_22145.
4) 2-Dehydro-3-deoxy-D-gluconate <=> 2-Dehydro-3-deoxy-6-phospho-D-gluconate. ATP + 2-Dehydro-3-deoxy-D-gluconate <=> ADP + 2-Dehydro-3-deoxy-6-phospho-D-gluconate (R01541, EC 2.7.1.45). Catalysed by 2-dehydro-3-deoxygluconokinase: KDC22_08460, KDC22_17490, KDC22_25415, KDC22_28920.
5) 2-Dehydro-3-deoxy-6-phospho-D-gluconate <=> Pyruvate + D-Glyceraldehyde 3-phosphate. 2-Dehydro-3-deoxy-6-phospho-D-gluconate <=> D-Glyceraldehyde 3-phosphate + Pyruvate (R05605, EC 4.1.2.14). Catalysed by 2-dehydro-3-deoxyphosphogluconate aldolase / (4S)-4-hydroxy-2-oxoglutarate aldolase: KDC22_17495, KDC22_25410.

[Formaldehyde assimilation, ribulose monophosphate pathway (module M00345, complete in this genome)]
1) D-Ribulose 5-phosphate + Formaldehyde <=> D-arabino-Hex-3-ulose 6-phosphate (R05338, EC 4.1.2.43). Catalysed by 3-hexulose-6-phosphate synthase: hxlA (KDC22_31575).
2) D-arabino-Hex-3-ulose 6-phosphate <=> D-Fructose 6-phosphate (R05339, EC 5.3.1.27). Catalysed by 6-phospho-3-hexuloisomerase: hxlB (KDC22_31570).
3) D-Fructose 6-phosphate <=> D-Fructose 1,6-bisphosphate. ATP + D-Fructose 6-phosphate <=> ADP + D-Fructose 1,6-bisphosphate (R00756, EC 2.7.1.11). Catalysed by 6-phosphofructokinase 1: pfkA (KDC22_11135).
4) D-Fructose 1,6-bisphosphate <=> D-Glyceraldehyde 3-phosphate. D-Fructose 1,6-bisphosphate <=> Glycerone phosphate + D-Glyceraldehyde 3-phosphate (R01068, EC 4.1.2.13). Catalysed by fructose-bisphosphate aldolase, class I: KDC22_10305; fructose-bisphosphate aldolase, class II: fba (KDC22_00595), KDC22_28485.

[Assimilatory sulfate reduction, sulfate => H2S (module M00176, complete in this genome)]
1) Sulfate <=> Adenylyl sulfate. ATP + Sulfate <=> Diphosphate + Adenylyl sulfate (R00529, EC 2.7.7.4). Catalysed by sulfate adenylyltransferase: sat (KDC22_29590).
2) Adenylyl sulfate <=> 3'-Phosphoadenylyl sulfate. ATP + Adenylyl sulfate <=> ADP + 3'-Phosphoadenylyl sulfate (R00509, EC 2.7.1.25). Catalysed by adenylylsulfate kinase: cysC (KDC22_05415), cysC (KDC22_17285).
3) 3'-Phosphoadenylyl sulfate <=> Sulfite. Thioredoxin + 3'-Phosphoadenylyl sulfate <=> Thioredoxin disulfide + Sulfite + Adenosine 3',5'-bisphosphate (R02021, EC 1.8.4.8). Catalysed by phosphoadenosine phosphosulfate reductase: KDC22_29595.
4) Sulfite <=> Hydrogen sulfide. Hydrogen sulfide + 3 NADP+ + 3 H2O <=> Sulfite + 3 NADPH + 3 H+ (R00858, EC 1.8.1.2). Catalysed by sulfite reductase (NADPH) flavoprotein alpha-component: KDC22_20345; sulfite reductase (NADPH) hemoprotein beta-component: cysI (KDC22_20340).

[Phosphate acetyltransferase-acetate kinase pathway, acetyl-CoA => acetate (module M00579, complete in this genome)]
1) Acetyl-CoA <=> Acetyl phosphate. Acetyl-CoA + Orthophosphate <=> CoA + Acetyl phosphate (R00230, EC 2.3.1.8). Catalysed by putative phosphotransacetylase: KDC22_19130.
2) Acetyl phosphate <=> Acetate. ATP + Acetate <=> ADP + Acetyl phosphate (R00315, EC 2.7.2.1). Catalysed by acetate kinase: KDC22_20665.

[CAM (Crassulacean acid metabolism), dark (module M00168, complete in this genome)]
1) Phosphoenolpyruvate + CO2 <=> Oxaloacetate. Orthophosphate + Oxaloacetate <=> H2O + Phosphoenolpyruvate + CO2 (R00345, EC 4.1.1.31). Catalysed by phosphoenolpyruvate carboxylase: ppc (KDC22_29330).
2) Oxaloacetate <=> (S)-Malate. (S)-Malate + NAD+ <=> Oxaloacetate + NADH + H+ (R00342, EC 1.1.1.37). Catalysed by malate dehydrogenase: mdh (KDC22_10025).

[Reductive pentose phosphate cycle (Calvin cycle) (module M00165, partly present)]
1) CO2 + D-Ribulose 1,5-bisphosphate <=> 3-Phospho-D-glycerate. Reaction R00024. No gene is listed for this step.
2) 3-Phospho-D-glycerate <=> 3-Phospho-D-glyceroyl phosphate. ATP + 3-Phospho-D-glycerate <=> ADP + 3-Phospho-D-glyceroyl phosphate (R01512, EC 2.7.2.3). Catalysed by phosphoglycerate kinase: KDC22_00905.
3) 3-Phospho-D-glyceroyl phosphate <=> D-Glyceraldehyde 3-phosphate. D-Glyceraldehyde 3-phosphate + Orthophosphate + NAD+ <=> 3-Phospho-D-glyceroyl phosphate + NADH + H+ (R01061, EC 1.2.1.12). Catalysed by glyceraldehyde 3-phosphate dehydrogenase (phosphorylating): gap (KDC22_00900).
4) D-Glyceraldehyde 3-phosphate <=> Glycerone phosphate (R01015, EC 5.3.1.1). Catalysed by triosephosphate isomerase (TIM): tpiA (KDC22_00910).
5) D-Glyceraldehyde 3-phosphate + Glycerone phosphate <=> D-Fructose 1,6-bisphosphate. Reaction R01068 (KDC22_10305, fba, KDC22_28485), as in step 4 of module M00345.
6) D-Fructose 1,6-bisphosphate <=> D-Fructose 6-phosphate. D-Fructose 1,6-bisphosphate + H2O <=> D-Fructose 6-phosphate + Orthophosphate (R00762, EC 3.1.3.11). Catalysed by fructose-1,6-bisphosphatase II: glpX (KDC22_05380).
7) D-Fructose 6-phosphate + D-Glyceraldehyde 3-phosphate <=> D-Erythrose 4-phosphate + D-Xylulose 5-phosphate. Reaction R01067 (tkt), as in step 8 of module M00004.
8) D-Erythrose 4-phosphate + Glycerone phosphate <=> Sedoheptulose 1,7-bisphosphate. Sedoheptulose 1,7-bisphosphate <=> Glycerone phosphate + D-Erythrose 4-phosphate (R01829, EC 4.1.2.13). Catalysed by fructose-bisphosphate aldolase, class I: KDC22_10305; fructose-bisphosphate aldolase, class II: fba, KDC22_28485.
9) From the product of step 7: D-Erythrose 4-phosphate + D-Fructose 6-phosphate <=> Sedoheptulose 7-phosphate + D-Glyceraldehyde 3-phosphate. Reaction R08575 (fsa), as in step 7 of module M00004.
10) From the product of step 8: Sedoheptulose 1,7-bisphosphate <=> Sedoheptulose 7-phosphate. Reaction R01845. No gene is listed for this step.
11) Sedoheptulose 7-phosphate + D-Glyceraldehyde 3-phosphate <=> D-Ribose 5-phosphate + D-Xylulose 5-phosphate. Reaction R01641 (tkt), as in step 6 of module M00004.
12) D-Ribose 5-phosphate <=> D-Ribulose 5-phosphate. Reaction R01056 (rpiA), as in step 5 of module M00004.
13) From the product of step 11: D-Xylulose 5-phosphate <=> D-Ribulose 5-phosphate. Reaction R01529 (KDC22_13700), as in step 4 of module M00004.
14) D-Ribulose 5-phosphate <=> D-Ribulose 1,5-bisphosphate. Reaction R01523. No gene is listed for this step.

[Reductive citrate cycle (Arnon-Buchanan cycle) (module M00173, partly present)]
1) Acetyl-CoA <=> Pyruvate. 2 Reduced ferredoxin + Acetyl-CoA + CO2 + 2 H+ <=> 2 Oxidized ferredoxin + Pyruvate + CoA (R01196, EC 1.2.7.1). Catalysed by pyruvate ferredoxin oxidoreductase alpha subunit: KDC22_18855; pyruvate ferredoxin oxidoreductase gamma subunit: KDC22_18860.
2) Pyruvate <=> Phosphoenolpyruvate. Reaction R00199 or R00206. No gene is listed for this step.
3) Phosphoenolpyruvate <=> Oxaloacetate. Reaction R00345 (ppc), as in step 1 of module M00168.
4) Oxaloacetate <=> (S)-Malate. Reaction R00342 (mdh), as in step 2 of module M00168.
5) (S)-Malate <=> Fumarate. (S)-Malate <=> Fumarate + H2O (R01082, EC 4.2.1.2). Catalysed by fumarate hydratase, class I: KDC22_10070.
6) Fumarate <=> Succinate. Quinone + Succinate <=> Hydroquinone + Fumarate (R02164, EC 1.3.5.1). Catalysed by succinate dehydrogenase flavoprotein subunit: sdhA (KDC22_27395); succinate dehydrogenase iron-sulfur subunit: sdhB (KDC22_27390); succinate dehydrogenase cytochrome b subunit: KDC22_27400.
7) Succinate <=> Succinyl-CoA. ATP + Succinate + CoA <=> ADP + Orthophosphate + Succinyl-CoA (R00405, EC 6.2.1.5). Catalysed by succinyl-CoA synthetase alpha subunit: sucD (KDC22_19605); succinyl-CoA synthetase beta subunit: sucC (KDC22_19610).
8) Succinyl-CoA <=> 2-Oxoglutarate. Reaction R01197. No gene is listed for this step.
9) 2-Oxoglutarate <=> Isocitrate. Isocitrate + NADP+ <=> 2-Oxoglutarate + CO2 + NADPH + H+ (R00267, EC 1.1.1.42). Catalysed by isocitrate dehydrogenase: icd (KDC22_10020).
10) Isocitrate <=> cis-Aconitate. Isocitrate <=> cis-Aconitate + H2O (R01900, EC 4.2.1.3). Catalysed by aconitate hydratase: acnA (KDC22_03050).
11) cis-Aconitate <=> Citrate. Citrate <=> cis-Aconitate + H2O (R01325, EC 4.2.1.3). Catalysed by aconitate hydratase: acnA.
12) Citrate <=> (3S)-Citryl-CoA. Reaction R01322. No gene is listed for this step.
13) (3S)-Citryl-CoA <=> Oxaloacetate + Acetyl-CoA. Reaction R00354. No gene is listed for this step.

[Methylcitrate cycle (module M00982, partly present)]
1) Oxaloacetate + Propanoyl-CoA <=> 2-Methylcitrate. 2-Methylcitrate + CoA <=> Propanoyl-CoA + Oxaloacetate + H2O (R00931, EC 2.3.3.5). Catalysed by 2-methylcitrate synthase: citZ (KDC22_10015).
2) 2-Methylcitrate <=> 2-Methyl-trans-aconitate. Reaction R11263. No gene is listed for this step.
3) 2-Methyl-trans-aconitate <=> (Z)-But-2-ene-1,2,3-tricarboxylate. Reaction R11264. No gene is listed for this step.
4) (Z)-But-2-ene-1,2,3-tricarboxylate <=> (2S,3R)-3-Hydroxybutane-1,2,3-tricarboxylate. (2S,3R)-3-Hydroxybutane-1,2,3-tricarboxylate <=> (Z)-But-2-ene-1,2,3-tricarboxylate + H2O (R04425, EC 4.2.1.99). Catalysed by aconitate hydratase A / 2-methylisocitrate dehydratase: acnA.
5) (2S,3R)-3-Hydroxybutane-1,2,3-tricarboxylate <=> Succinate. Reaction R00409. No gene is listed for this step.
6) Succinate <=> Fumarate. Reaction R02164 (sdhA, sdhB, KDC22_27400), as in step 6 of module M00173.
7) Fumarate <=> (S)-Malate. Reaction R01082 (KDC22_10070), as in step 5 of module M00173.
8) (S)-Malate <=> Oxaloacetate. Reaction R00342 (mdh), as in step 2 of module M00168. Alternatively: (S)-Malate + Quinone <=> Oxaloacetate + Hydroquinone (R00361, EC 1.1.5.4). Catalysed by malate dehydrogenase (quinone): KDC22_32525.

[Assimilatory nitrate reduction, nitrate => ammonia (module M00531, partly present)]
1) Nitrate <=> Nitrite. Nitrite + Acceptor + H2O <=> Nitrate + Reduced acceptor (R00798, EC 1.7.99.-). Catalysed by nitrate reductase / nitrite oxidoreductase, alpha subunit: KDC22_07530; nitrate reductase / nitrite oxidoreductase, beta subunit: narH (KDC22_07535); nitrate reductase gamma subunit: narI (KDC22_07545).
2) Nitrite <=> Ammonia. Ammonia + 3 NAD+ + 2 H2O <=> Nitrite + 3 NADH + 3 H+ (R00787, EC 1.7.1.4). Catalysed by nitrite reductase [NAD(P)H] small subunit: nirD (KDC22_15980), nirD (KDC22_21970); nitrite reductase [NAD(P)H] large subunit: nirB (KDC22_15975), nirB (KDC22_21975). Alternatively: Ammonia + 3 NADP+ + 2 H2O <=> Nitrite + 3 NADPH + 3 H+ (R00789, EC 1.7.1.4). Catalysed by nitrite reductase [NAD(P)H] small subunit: nirD; nitrite reductase [NAD(P)H] large subunit: nirB.

[Further reactions]
* Acetyl-CoA <=> Malonyl-CoA. ATP + Acetyl-CoA + HCO3- <=> ADP + Orthophosphate + Malonyl-CoA (R00742, EC 6.4.1.2). Catalysed by acetyl-CoA carboxylase, biotin carboxylase subunit: accC (KDC22_21705); acetyl-CoA carboxylase carboxyl transferase subunit alpha: KDC22_09975; acetyl-CoA carboxylase carboxyl transferase subunit beta: KDC22_09970; acetyl-CoA carboxylase biotin carboxyl carrier protein: accB (KDC22_21710).
* Propenoyl-CoA <=> Propanoyl-CoA. Propanoyl-CoA + NADP+ <=> Propenoyl-CoA + NADPH + H+ (R00919, EC 1.3.1.-). Catalysed by acrylyl-CoA reductase (NADPH): KDC22_12900.
* Acetoacetyl-CoA <=> Acetyl-CoA. 2 Acetyl-CoA <=> CoA + Acetoacetyl-CoA (R00238, EC 2.3.1.9). Catalysed by acetyl-CoA C-acetyltransferase: KDC22_16700.
* Catechol <=> 2-Hydroxymuconate semialdehyde. Catechol + Oxygen <=> 2-Hydroxymuconate semialdehyde (R00816, EC 1.13.11.2). Catalysed by catechol 2,3-dioxygenase: KDC22_13125.
* 4-Hydroxy-2-oxopentanoate <=> Pyruvate + Acetaldehyde. Acetaldehyde + Pyruvate <=> 4-Hydroxy-2-oxopentanoate (R00750, EC 4.1.3.39). Catalysed by 4-hydroxy 2-oxovalerate aldolase: KDC22_06655.
* Acetaldehyde <=> Acetyl-CoA. Acetaldehyde + CoA + NAD+ <=> Acetyl-CoA + NADH + H+ (R00228, EC 1.2.1.10). Catalysed by acetaldehyde dehydrogenase / alcohol dehydrogenase: adhE (KDC22_21890).
* 4-Methylcatechol <=> 2-Hydroxy-5-methyl-cis,cis-muconic semialdehyde. 4-Methylcatechol + Oxygen <=> 2-Hydroxy-5-methyl-cis,cis-muconic semialdehyde (R05295, EC 1.13.11.2). Catalysed by catechol 2,3-dioxygenase: KDC22_13125.
* Oxaloacetate + Acetyl-CoA <=> Citrate. Citrate + CoA <=> Acetyl-CoA + H2O + Oxaloacetate (R00351, EC 2.3.3.1, 2.3.3.5). Catalysed by citrate synthase: citZ, KDC22_14780.
* Isocitrate <=> Oxalosuccinate. Isocitrate + NADP+ <=> Oxalosuccinate + NADPH + H+ (R01899, EC 1.1.1.42). Catalysed by isocitrate dehydrogenase: icd.
* Oxalosuccinate <=> 2-Oxoglutarate. Oxalosuccinate <=> 2-Oxoglutarate + CO2 (R00268, EC 1.1.1.42). Catalysed by isocitrate dehydrogenase: icd.
* 2-Oxoglutarate <=> L-Glutamate. L-Glutamate + NADP+ + H2O <=> 2-Oxoglutarate + Ammonia + NADPH + H+ (R00248, EC 1.4.1.13, 1.4.1.4). Catalysed by glutamate dehydrogenase (NADP+): gdhA (KDC22_14910); glutamate synthase (NADPH) large chain: gltB (KDC22_05150); glutamate synthase (NADPH) small chain: KDC22_01835, KDC22_18430.
* Glycine <=> L-Serine. 5,10-Methylenetetrahydrofolate + Glycine + H2O <=> Tetrahydrofolate + L-Serine (R00945, EC 2.1.2.1). Catalysed by glycine hydroxymethyltransferase: KDC22_30765.
* 2-Phospho-D-glycerate <=> Phosphoenolpyruvate. 2-Phospho-D-glycerate <=> Phosphoenolpyruvate + H2O (R00658, EC 4.2.1.11). Catalysed by enolase 1/2/3: eno (KDC22_00920).
* (3S)-3-Hydroxyadipyl-CoA <=> 3-Oxoadipyl-CoA. (3S)-3-Hydroxyadipyl-CoA + NAD+ <=> 3-Oxoadipyl-CoA + NADH + H+ (R06941, EC 1.1.1.157). Catalysed by 3-hydroxybutyryl-CoA dehydrogenase: KDC22_17300, KDC22_20670.
* Acetate <=> Acetyl-CoA. ATP + Acetate + CoA <=> AMP + Diphosphate + Acetyl-CoA (R00235, EC 6.2.1.1). Catalysed by acetyl-CoA synthetase: KDC22_04125, acsA (KDC22_13480).
* Formate + Tetrahydrofolate <=> 10-Formyltetrahydrofolate. Tetrahydrofolate + Formate + ATP <=> ADP + Orthophosphate + 10-Formyltetrahydrofolate (R00943, EC 6.3.4.3). Catalysed by formate--tetrahydrofolate ligase: KDC22_31015.
* 10-Formyltetrahydrofolate <=> 5,10-Methenyltetrahydrofolate. 5,10-Methenyltetrahydrofolate + H2O <=> 10-Formyltetrahydrofolate + H+ (R01655, EC 3.5.4.9). Catalysed by methylenetetrahydrofolate dehydrogenase (NADP+) / methenyltetrahydrofolate cyclohydrolase: folD (KDC22_21675).
* 5,10-Methenyltetrahydrofolate <=> 5,10-Methylenetetrahydrofolate. 5,10-Methylenetetrahydrofolate + NADP+ <=> 5,10-Methenyltetrahydrofolate + NADPH (R01220, EC 1.5.1.5). Catalysed by methylenetetrahydrofolate dehydrogenase (NADP+) / methenyltetrahydrofolate cyclohydrolase: folD.
* 5,10-Methylenetetrahydrofolate <=> 5-Methyltetrahydrofolate. 5-Methyltetrahydrofolate + NAD+ <=> 5,10-Methylenetetrahydrofolate + NADH + H+ (R07168, EC 1.5.1.54). Catalysed by methionine synthase / methylenetetrahydrofolate reductase (NADH): KDC22_13630.
* (2R)-3-Sulfolactate <=> 3-Sulfopyruvate. (2R)-3-Sulfolactate + NAD+ <=> 3-Sulfopyruvate + NADH + H+ (R07136, EC 1.1.1.37). Catalysed by malate dehydrogenase: mdh.
* D-Galactonate <=> 2-Dehydro-3-deoxy-D-galactonate. D-Galactonate <=> 2-Dehydro-3-deoxy-D-galactonate + H2O (R03033, EC 4.2.1.6). Catalysed by galactonate dehydratase: dgoD (KDC22_17500).
* L-Aspartate <=> 4-Phospho-L-aspartate. ATP + L-Aspartate <=> ADP + 4-Phospho-L-aspartate (R00480, EC 2.7.2.4). Catalysed by aspartate kinase: dapG (KDC22_19260), KDC22_21765.
* 4-Phospho-L-aspartate <=> L-Aspartate 4-semialdehyde. L-Aspartate 4-semialdehyde + Orthophosphate + NADP+ <=> 4-Phospho-L-aspartate + NADPH + H+ (R02291, EC 1.2.1.11). Catalysed by aspartate-semialdehyde dehydrogenase: asd (KDC22_14155).
* L-Ribulose 5-phosphate <=> D-Xylulose 5-phosphate (R05850, EC 5.1.3.4). Catalysed by L-ribulose-5-phosphate 4-epimerase: KDC22_32250.
* 3-Oxopropanoate <=> Acetyl-CoA. 3-Oxopropanoate + CoA + NAD+ <=> Acetyl-CoA + CO2 + NADH + H+ (R00705, EC 1.2.1.18, 1.2.1.27). Catalysed by malonate-semialdehyde dehydrogenase (acetylating) / methylmalonate-semialdehyde dehydrogenase: KDC22_07810, KDC22_31295.
* 3-Oxopropanoate <=> Acetyl-CoA. 3-Oxopropanoate + CoA + NADP+ <=> Acetyl-CoA + CO2 + NADPH + H+ (R00706, EC 1.2.1.18). Catalysed by malonate-semialdehyde dehydrogenase (acetylating) / methylmalonate-semialdehyde dehydrogenase: KDC22_07810, KDC22_31295.
* 2-Oxo-2,3-dihydrofuran-5-acetate <=> 3-Oxoadipate. 2-Oxo-2,3-dihydrofuran-5-acetate + H2O <=> 3-Oxoadipate (R02991, EC 3.1.1.24). Catalysed by 3-oxoadipate enol-lactonase: KDC22_23895.
* Nitrate <=> Nitrite. Nitrate + Hydroquinone <=> Nitrite + Quinone + H2O (R09497, EC 1.7.5.1). Catalysed by nitrate reductase / nitrite oxidoreductase, alpha subunit: KDC22_07530; nitrate reductase / nitrite oxidoreductase, beta subunit: narH; nitrate reductase gamma subunit: narI.
* Acetaldehyde <=> Acetate. Acetaldehyde + NAD+ + H2O <=> Acetate + NADH + H+ (R00710, EC 1.2.1.3). Catalysed by aldehyde dehydrogenase (NAD+): KDC22_31495.
* Glycolaldehyde <=> Glycolate. Glycolaldehyde + NAD+ + H2O <=> Glycolate + NADH + H+ (R01333, EC 1.2.1.21). Catalysed by lactaldehyde dehydrogenase / glycolaldehyde dehydrogenase: aldA (KDC22_16275).
* Pyruvate <=> Phosphoenolpyruvate. ATP + Pyruvate <=> ADP + Phosphoenolpyruvate (R00200, EC 2.7.1.40). Catalysed by pyruvate kinase: pyk (KDC22_09980).
* Pyruvate <=> Acetyl-CoA. Pyruvate + CoA + NAD+ <=> Acetyl-CoA + CO2 + NADH + H+ (R00209, EC 1.2.1.104). Catalysed by pyruvate dehydrogenase E1 component subunit alpha: pdhA (KDC22_18465); pyruvate dehydrogenase E1 component subunit beta: KDC22_18460; dihydrolipoyl dehydrogenase: lpdA (KDC22_18450), lpdA (KDC22_21540), lpdA (KDC22_24205); pyruvate dehydrogenase E2 component (dihydrolipoyllysine-residue acetyltransferase): KDC22_18455.
* Pyruvate <=> Acetyl-CoA. Acetyl-CoA + Formate <=> CoA + Pyruvate (R00212, EC 2.3.1.54). Catalysed by formate C-acetyltransferase: pflB (KDC22_21885).
* (S)-3-Hydroxybutanoyl-CoA <=> Acetoacetyl-CoA. (S)-3-Hydroxybutanoyl-CoA + NADP+ <=> Acetoacetyl-CoA + NADPH + H+ (R01976, EC 1.1.1.157). Catalysed by 3-hydroxybutyryl-CoA dehydrogenase: KDC22_17300, KDC22_20670.
* L-Glutamate <=> L-Glutamine. 2 L-Glutamate + NADP+ <=> L-Glutamine + 2-Oxoglutarate + NADPH + H+ (R00114, EC 1.4.1.13). Catalysed by glutamate synthase (NADPH) large chain: gltB; glutamate synthase (NADPH) small chain: KDC22_01835, KDC22_18430.
* 2-Oxoglutarate <=> Succinyl-CoA. 2-Oxoglutarate + CoA + NAD+ <=> Succinyl-CoA + CO2 + NADH + H+ (R08549, EC 1.2.1.105). Catalysed by 2-oxoglutarate dehydrogenase E1 component: KDC22_02010; dihydrolipoyl dehydrogenase: lpdA; 2-oxoglutarate dehydrogenase E2 component (dihydrolipoamide succinyltransferase): odhB (KDC22_02005).
